Pathway: Metabolic pathways - Shinella sp. HZN7 (part 9 of 9)
KEGG pathway shz01100
Organism: Shinella sp. HZN7 (Prokaryotes > Bacteria > Alphaproteobacteria > Shinella)
The steps and any description are KEGG's general ones. This genome's genes are matched to them by orthology.

Further reactions
  Mannitol <=> D-Fructose. Mannitol + NAD+ <=> D-Fructose + NADH + H+ (R00868, EC 1.1.1.67). Catalysed by mannitol 2-dehydrogenase: shn_04570, shn_14195.
  D-Sorbitol <=> D-Fructose. D-Sorbitol + NAD+ <=> D-Fructose + NADH + H+ (R00875, EC 1.1.1.-). Catalysed by galactitol 2-dehydrogenase / sorbitol dehydrogenase: shn_04565, shn_14200.
  D-Ribose <=> D-Ribose 5-phosphate. ATP + D-Ribose <=> ADP + D-Ribose 5-phosphate (R01051, EC 2.7.1.15). Catalysed by ribokinase: shn_00250, shn_23550.
  Butanal <=> Butanoyl-CoA. Butanal + CoA + NAD+ <=> Butanoyl-CoA + NADH + H+ (R01172, EC 1.2.1.10, 1.2.1.87). Catalysed by acetaldehyde/propanal dehydrogenase: shn_33315.
  O-Acetyl-L-homoserine <=> L-Homocysteine. O-Acetyl-L-homoserine + Hydrogen sulfide <=> L-Homocysteine + Acetate (R01287, EC 2.5.1.49). Catalysed by O-acetylhomoserine (thiol)-lyase: shn_06825, shn_27915.
  Acyl-[acyl-carrier protein] <=> trans-2,3-Dehydroacyl-[acyl-carrier protein]. Acyl-[acyl-carrier protein] + NADP+ <=> trans-2,3-Dehydroacyl-[acyl-carrier protein] + NADPH + H+ (R01404, EC 1.3.1.10). Catalysed by enoyl-[acyl-carrier protein] reductase I: shn_01300, shn_04200, shn_17165, shn_20505, shn_22085.
  5-Methylcytosine <=> Thymine. 5-Methylcytosine + H2O <=> Thymine + Ammonia (R01411, EC 3.5.4.1). Catalysed by cytosine/creatinine deaminase: shn_17135, shn_28855, shn_32645.
  D-Xylose <=> D-Xylulose (R01432, EC 5.3.1.5). Catalysed by xylose isomerase: shn_15785.
  Cob(I)alamin <=> Cobamide coenzyme. ATP + Cob(I)alamin <=> Triphosphate + Cobamide coenzyme (R01492, EC 2.5.1.17). Catalysed by cob(I)alamin adenosyltransferase: shn_17815; cob(I)alamin adenosyltransferase: shn_10445.
  Deoxycytidine <=> dCMP. dCMP + H2O <=> Deoxycytidine + Orthophosphate (R01664, EC 3.1.3.5, 3.1.3.89). Catalysed by 5'/3'-nucleotidase: shn_07945; 5'-nucleotidase: shn_06110; 5'-nucleotidase / UDP-sugar diphosphatase: shn_15300.
  Pyridoxal <=> Pyridoxamine. Pyridoxamine + H2O + Oxygen <=> Pyridoxal + Ammonia + Hydrogen peroxide (R01710, EC 1.4.3.5). Catalysed by pyridoxamine 5'-phosphate oxidase: shn_04215.
  Pyridoxal <=> Pyridoxine. Pyridoxine + Oxygen <=> Pyridoxal + Hydrogen peroxide (R01711, EC 1.4.3.5). Catalysed by pyridoxamine 5'-phosphate oxidase: shn_04215.
  (R)-S-Lactoylglutathione <=> (R)-Lactate. (R)-S-Lactoylglutathione + H2O <=> Glutathione + (R)-Lactate (R01736, EC 3.1.2.6). Catalysed by hydroxyacylglutathione hydrolase: shn_12735, shn_17690.
  2-Keto-D-gluconic acid <=> D-Gluconic acid. D-Gluconic acid + FAD <=> 2-Keto-D-gluconic acid + FADH2 (R01741, EC 1.1.99.3). Catalysed by gluconate 2-dehydrogenase alpha chain: shn_25975; gluconate 2-dehydrogenase gamma chain: shn_25980; gluconate 2-dehydrogenase (acceptor) , cytochrome c subunit: shn_17930.
  O-Acetyl-L-homoserine <=> L-Homoserine. Acetyl-CoA + L-Homoserine <=> CoA + O-Acetyl-L-homoserine (R01776, EC 2.3.1.31). Catalysed by homoserine O-acetyltransferase/O-succinyltransferase: shn_10795; homoserine O-succinyltransferase/O-acetyltransferase: shn_18955.
  D-Glucosamine <=> D-Glucosamine 6-phosphate. ATP + D-Glucosamine <=> ADP + D-Glucosamine 6-phosphate (R01961, EC 2.7.1.8). Catalysed by glucosamine kinase: shn_11305.
  O-Acetyl-L-homoserine <=> L-Homocysteine. O-Acetyl-L-homoserine + Thiosulfate + Thioredoxin + H+ <=> L-Homocysteine + Sulfite + Thioredoxin disulfide + Acetate (R02026). Catalysed by cystathionine gamma-synthase: shn_21295; O-acetylhomoserine (thiol)-lyase: shn_06825, shn_27915.
  Imidazole-4-acetaldehyde <=> Imidazole-4-acetate. Imidazole-4-acetaldehyde + NAD+ + H2O <=> Imidazole-4-acetate + NADH + H+ (R04065, EC 1.2.1.3). Catalysed by aldehyde dehydrogenase (NAD+): shn_17265.
  Mannitol <=> D-Mannitol 1-phosphate. D-Mannitol 1-phosphate + H2O <=> Mannitol + Orthophosphate (R02167, EC 3.1.3.22). Catalysed by mannitol-1-/sugar-/sorbitol-6-phosphatase: shn_20780.
  (S)-Lactaldehyde <=> Methylglyoxal. (S)-Lactaldehyde + NAD+ <=> Methylglyoxal + NADH + H+ (R10715, EC 1.1.1.6). Catalysed by glycerol dehydrogenase: shn_23455.
  Arachidonate <=> Phosphatidylcholine. Phosphatidylcholine + H2O <=> 1-Acyl-sn-glycero-3-phosphocholine + Arachidonate (R01317, EC 3.1.1.4). Catalysed by phospholipase A1/A2: shn_22080.
  Nicotinamide-beta-riboside <=> Nicotinamide. Nicotinamide-beta-riboside + Orthophosphate <=> Nicotinamide + alpha-D-Ribose 1-phosphate (R02294, EC 2.4.2.1). Catalysed by purine-nucleoside phosphorylase: shn_21030.
  Nicotinamide-beta-riboside <=> Nicotinamide D-ribonucleotide. Nicotinamide D-ribonucleotide + H2O <=> Nicotinamide-beta-riboside + Orthophosphate (R02323, EC 3.1.3.5). Catalysed by 5'/3'-nucleotidase: shn_07945; 5'-nucleotidase / UDP-sugar diphosphatase: shn_15300.
  Nicotinamide D-ribonucleotide <=> NAD+. NAD+ + H2O <=> AMP + Nicotinamide D-ribonucleotide (R00103, EC 3.6.1.9). Catalysed by nucleoside triphosphate diphosphatase: shn_09655.
  Nicotinamide D-ribonucleotide <=> NAD+. ATP + Nicotinamide D-ribonucleotide <=> Diphosphate + NAD+ (R00137, EC 2.7.7.18). Catalysed by nicotinate-nucleotide adenylyltransferase: shn_19725.
  Nicotinamide D-ribonucleotide <=> Nicotinamide. Nicotinamide D-ribonucleotide + Diphosphate <=> Nicotinamide + 5-Phospho-alpha-D-ribose 1-diphosphate (R01271, EC 2.4.2.12). Catalysed by nicotinamide phosphoribosyltransferase: shn_01390.
  Nicotinamide D-ribonucleotide <=> Nicotinate D-ribonucleotide. Nicotinamide D-ribonucleotide + H2O <=> Nicotinate D-ribonucleotide + Ammonia (R02322, EC 3.5.1.42). Catalysed by nicotinamide-nucleotide amidase: shn_09710.
  L-Rhamnose <=> L-Rhamnulose (R02437, EC 5.3.1.14). Catalysed by L-rhamnose isomerase / sugar isomerase: shn_01430.
  L-Rhamnonate <=> 2-Dehydro-3-deoxy-L-rhamnonate. L-Rhamnonate <=> 2-Dehydro-3-deoxy-L-rhamnonate + H2O (R03774, EC 4.2.1.90). Catalysed by L-rhamnonate dehydratase: shn_18500.
  2,4-Diketo-3-deoxy-L-fuconate <=> (S)-Lactate. 2,4-Diketo-3-deoxy-L-fuconate + H2O <=> (S)-Lactate + Pyruvate (R10691, EC 3.7.1.26). Catalysed by 2,4-didehydro-3-deoxy-L-rhamnonate hydrolase: shn_14520.
  Deoxycytidine <=> Deoxyuridine. Deoxycytidine + H2O <=> Deoxyuridine + Ammonia (R02485, EC 3.5.4.5). Catalysed by cytidine deaminase: shn_21025.
  Deoxyuridine <=> dUMP. ATP + Deoxyuridine <=> ADP + dUMP (R02099, EC 2.7.1.21). Catalysed by thymidine kinase: shn_13220.
  Deoxyuridine <=> dUMP. dUMP + H2O <=> Deoxyuridine + Orthophosphate (R02102, EC 3.1.3.5, 3.1.3.89). Catalysed by 5'/3'-nucleotidase: shn_07945; 5'-nucleotidase: shn_06110; 5'-nucleotidase / UDP-sugar diphosphatase: shn_15300.
  Deoxyuridine <=> Uracil. Deoxyuridine + Orthophosphate <=> Uracil + 2-Deoxy-D-ribose 1-phosphate (R02484, EC 2.4.2.4, 2.4.2.1). Catalysed by thymidine phosphorylase: shn_21040, shn_32175; purine-nucleoside phosphorylase: shn_21030.
  (R)-Lactaldehyde <=> Methylglyoxal. (R)-Lactaldehyde + NAD+ <=> Methylglyoxal + NADH + H+ (R02527, EC 1.1.1.79). Catalysed by glyoxylate/hydroxypyruvate reductase: shn_21145.
  (R)-S-Lactoylglutathione <=> Methylglyoxal. (R)-S-Lactoylglutathione <=> Glutathione + Methylglyoxal (R02530, EC 4.4.1.5). Catalysed by lactoylglutathione lyase: shn_08280, shn_32605.
  beta-D-Fructose 6-phosphate <=> alpha-D-Glucose 6-phosphate. alpha-D-Glucose 6-phosphate <=> beta-D-Fructose 6-phosphate (R02740, EC 5.3.1.9). Catalysed by glucose-6-phosphate isomerase: shn_00425.
  2-Deoxy-D-ribose 1-phosphate <=> 2-Deoxy-D-ribose 5-phosphate (R02749, EC 5.4.2.7). Catalysed by phosphopentomutase: shn_21060.
  2-Deoxy-D-ribose 5-phosphate <=> D-Glyceraldehyde 3-phosphate. 2-Deoxy-D-ribose 5-phosphate <=> D-Glyceraldehyde 3-phosphate + Acetaldehyde (R01066, EC 4.1.2.4). Catalysed by deoxyribose-phosphate aldolase: shn_21035.
  2-Deoxy-D-ribose 5-phosphate <=> Deoxyribose. 2-Deoxy-D-ribose 5-phosphate + ADP <=> Deoxyribose + ATP (R02750, EC 2.7.1.15). Catalysed by ribokinase: shn_00250, shn_23550.
  3-Oxoacyl-[acyl-carrier protein] <=> (3R)-3-Hydroxyacyl-[acyl-carrier protein]. (3R)-3-Hydroxyacyl-[acyl-carrier protein] + NADP+ <=> 3-Oxoacyl-[acyl-carrier protein] + NADPH + H+ (R02767, EC 1.1.1.100). Catalysed by 3-oxoacyl-[acyl-carrier protein] reductase: shn_03095, shn_05640, shn_06325, shn_19045, shn_24005, shn_26115, shn_26205, shn_27815, shn_27820, shn_31275, shn_32145, fabG.
  (3R)-3-Hydroxyacyl-[acyl-carrier protein] <=> trans-2,3-Dehydroacyl-[acyl-carrier protein]. (3R)-3-Hydroxyacyl-[acyl-carrier protein] <=> trans-2,3-Dehydroacyl-[acyl-carrier protein] + H2O (R10208, EC 4.2.1.59). Catalysed by 3-hydroxyacyl-[acyl-carrier protein] dehydratase / trans-2-decenoyl-[acyl-carrier protein] isomerase: shn_01310; 3-hydroxyacyl-[acyl-carrier-protein] dehydratase: shn_09335, shn_10390.
  UDP-N-acetylmuramoyl-L-alanine <=> UDP-N-acetylmuramoyl-L-alanyl-D-glutamate. ATP + UDP-N-acetylmuramoyl-L-alanine + D-Glutamate <=> ADP + Orthophosphate + UDP-N-acetylmuramoyl-L-alanyl-D-glutamate (R02783, EC 6.3.2.9). Catalysed by UDP-N-acetylmuramoylalanine--D-glutamate ligase: murD (shn_11750).
  UDP-N-acetylmuramoyl-L-alanyl-gamma-D-glutamyl-L-lysine <=> UDPMurNAc(oyl-L-Ala-D-gamma-Glu-L-Lys-D-Ala-D-Ala). ATP + UDP-N-acetylmuramoyl-L-alanyl-gamma-D-glutamyl-L-lysine + D-Alanyl-D-alanine <=> ADP + Orthophosphate + UDPMurNAc(oyl-L-Ala-D-gamma-Glu-L-Lys-D-Ala-D-Ala) (R04573, EC 6.3.2.10). Catalysed by UDP-N-acetylmuramoyl-tripeptide--D-alanyl-D-alanine ligase: shn_11760.
  UDPMurNAc(oyl-L-Ala-D-gamma-Glu-L-Lys-D-Ala-D-Ala) <=> MurAc(oyl-L-Ala-D-gamma-Glu-L-Lys-D-Ala-D-Ala)-diphospho-undecaprenol. UDPMurNAc(oyl-L-Ala-D-gamma-Glu-L-Lys-D-Ala-D-Ala) + di-trans,poly-cis-Undecaprenyl phosphate <=> UMP + MurAc(oyl-L-Ala-D-gamma-Glu-L-Lys-D-Ala-D-Ala)-diphospho-undecaprenol (R05629, EC 2.7.8.13). Catalysed by phospho-N-acetylmuramoyl-pentapeptide-transferase: shn_11755.
  MurAc(oyl-L-Ala-D-gamma-Glu-L-Lys-D-Ala-D-Ala)-diphospho-undecaprenol <=> Undecaprenyl-diphospho-N-acetylmuramoyl-(N-acetylglucosamine)-L-alanyl-gamma-D-glutamyl-L-lysyl-D-alanyl-D-alanine. MurAc(oyl-L-Ala-D-gamma-Glu-L-Lys-D-Ala-D-Ala)-diphospho-undecaprenol + UDP-N-acetyl-alpha-D-glucosamine <=> Undecaprenyl-diphospho-N-acetylmuramoyl-(N-acetylglucosamine)-L-alanyl-gamma-D-glutamyl-L-lysyl-D-alanyl-D-alanine + UDP (R05662, EC 2.4.1.227). Catalysed by UDP-N-acetylglucosamine--N-acetylmuramyl-(pentapeptide) pyrophosphoryl-undecaprenol N-acetylglucosamine transferase: shn_11740.
  XTP <=> Xanthosine 5'-phosphate. XTP + H2O <=> Xanthosine 5'-phosphate + Diphosphate (R02720, EC 3.6.1.66). Catalysed by XTP/dITP diphosphohydrolase: shn_00025.
  Pantetheine <=> Pantetheine 4'-phosphate. ATP + Pantetheine <=> ADP + Pantetheine 4'-phosphate (R02971, EC 2.7.1.33). Catalysed by type I pantothenate kinase: shn_20180.
  UDP-N-acetylmuramoyl-L-alanine <=> UDP-N-acetylmuramate. ATP + UDP-N-acetylmuramate + L-Alanine <=> ADP + Orthophosphate + UDP-N-acetylmuramoyl-L-alanine (R03193, EC 6.3.2.8). Catalysed by UDP-N-acetylmuramate--alanine ligase: shn_11735.
  O-Acetyl-L-homoserine <=> L-Cystathionine. O-Acetyl-L-homoserine + L-Cysteine <=> L-Cystathionine + Acetate (R03217, EC 2.5.1.48). Catalysed by cystathionine gamma-synthase: shn_21295.
  4-Trimethylammoniobutanal <=> 4-Trimethylammoniobutanoate. 4-Trimethylammoniobutanal + NAD+ + H2O <=> 4-Trimethylammoniobutanoate + NADH + H+ (R03283, EC 1.2.1.3). Catalysed by aldehyde dehydrogenase (NAD+): shn_17265.
  3-Hydroxyphenylacetate <=> 3,4-Dihydroxyphenylacetate. 3-Hydroxyphenylacetate + Oxygen + NADH + H+ <=> 3,4-Dihydroxyphenylacetate + NAD+ + H2O (R03299, EC 1.14.14.9). Catalysed by 4-hydroxyphenylacetate 3-monooxygenase: shn_16275.
  3-Carboxy-cis,cis-muconate <=> 3,4-Dihydroxybenzoate. 3,4-Dihydroxybenzoate + Oxygen <=> 3-Carboxy-cis,cis-muconate (R01631, EC 1.13.11.3). Catalysed by protocatechuate 3,4-dioxygenase, alpha subunit: shn_21670; protocatechuate 3,4-dioxygenase, beta subunit: shn_21665.
  2-Carboxy-2,5-dihydro-5-oxofuran-2-acetate <=> 2-Oxo-2,3-dihydrofuran-5-acetate. 2-Carboxy-2,5-dihydro-5-oxofuran-2-acetate <=> 2-Oxo-2,3-dihydrofuran-5-acetate + CO2 (R03470, EC 4.1.1.44). Catalysed by 4-carboxymuconolactone decarboxylase: shn_14750, shn_21660.
  2',3'-Cyclic AMP <=> 3'-AMP. 2',3'-Cyclic AMP + H2O <=> 3'-AMP (R03537, EC 3.1.4.16). Catalysed by 2',3'-cyclic-nucleotide 2'-phosphodiesterase: shn_15080.
  3'-AMP <=> Adenosine. 3'-AMP + H2O <=> Adenosine + Orthophosphate (R01562, EC 3.1.3.6). Catalysed by 5'/3'-nucleotidase: shn_07945.
  2',3'-Cyclic UMP <=> 3'-UMP. 2',3'-Cyclic UMP + H2O <=> 3'-UMP (R03538, EC 3.1.4.16). Catalysed by 2',3'-cyclic-nucleotide 2'-phosphodiesterase: shn_15080.
  3'-UMP <=> Uridine. 3'-UMP + H2O <=> Uridine + Orthophosphate (R01877, EC 3.1.3.6). Catalysed by 5'/3'-nucleotidase: shn_07945.
  Carbamate <=> Carbamoyl phosphate. ATP + Carbamate <=> ADP + Carbamoyl phosphate (R01395, EC 2.7.2.2, 6.3.5.5). Catalysed by carbamate kinase: shn_20405, shn_30640; carbamoyl-phosphate synthase large subunit: shn_12620; carbamoyl-phosphate synthase small subunit: shn_12545.
  L-Selenocysteine <=> L-Alanine + Hydrogen selenide. L-Selenocysteine + Reduced acceptor <=> Hydrogen selenide + L-Alanine + Acceptor (R03599, EC 4.4.1.16). Catalysed by cysteine desulfurase / selenocysteine lyase: shn_09085.
  Linoleate <=> Phosphatidylcholine. Phosphatidylcholine + H2O <=> 1-Acyl-sn-glycero-3-phosphocholine + Linoleate (R07064, EC 3.1.1.4). Catalysed by phospholipase A1/A2: shn_22080.
  2-Dehydro-3-deoxy-L-fuconate <=> L-Fuconate. L-Fuconate <=> 2-Dehydro-3-deoxy-L-fuconate + H2O (R03688, EC 4.2.1.68). Catalysed by L-fuconate dehydratase: shn_24595.
  Aminoacetone <=> Methylglyoxal. Aminoacetone + H2O + Oxygen <=> Methylglyoxal + Ammonia + Hydrogen peroxide (R02529, EC 1.4.3.21). Catalysed by primary-amine oxidase: shn_15985.
  Phylloquinone <=> Phylloquinol. Phylloquinone + NADH + H+ <=> Phylloquinol + NAD+ (R03816, EC 1.6.5.2). Catalysed by NAD(P)H dehydrogenase (quinone): shn_21580; NAD(P)H dehydrogenase (quinone): shn_02485, shn_07705; NAD(P)H dehydrogenase (quinone): shn_10985.
  Glutaminyl-tRNA <=> L-Glutamyl-tRNA(Gln). Glutaminyl-tRNA + L-Glutamate + Orthophosphate + ADP <=> L-Glutamyl-tRNA(Gln) + L-Glutamine + ATP + H2O (R03905, EC 6.3.5.7). Catalysed by aspartyl-tRNA(Asn)/glutamyl-tRNA(Gln) amidotransferase subunit A: gatA (shn_07255), shn_27505, shn_27855, shn_29690, shn_33790; aspartyl-tRNA(Asn)/glutamyl-tRNA(Gln) amidotransferase subunit B: gatB (shn_07280); aspartyl-tRNA(Asn)/glutamyl-tRNA(Gln) amidotransferase subunit C: shn_07250.
  2',3'-Cyclic CMP <=> 3'-CMP. 2',3'-Cyclic CMP + H2O <=> 3'-CMP (R03929, EC 3.1.4.16). Catalysed by 2',3'-cyclic-nucleotide 2'-phosphodiesterase: shn_15080.
  3'-CMP <=> Cytidine. 3'-CMP + H2O <=> Cytidine + Orthophosphate (R02370, EC 3.1.3.6). Catalysed by 5'/3'-nucleotidase: shn_07945.
  3-Hydroxyisovaleryl-CoA <=> 3-Methylcrotonyl-CoA. 3-Hydroxyisovaleryl-CoA <=> 3-Methylcrotonyl-CoA + H2O (R04137, EC 4.2.1.17). Catalysed by enoyl-CoA hydratase: shn_22395; 3-hydroxyacyl-CoA dehydrogenase / enoyl-CoA hydratase / 3-hydroxybutyryl-CoA epimerase: shn_00690.
  2-Aminoethylphosphonate <=> Phosphonoacetaldehyde. 2-Aminoethylphosphonate + Pyruvate <=> Phosphonoacetaldehyde + L-Alanine (R04152, EC 2.6.1.37). Catalysed by 2-aminoethylphosphonate-pyruvate transaminase: shn_14575.
  Globoside <=> alpha-D-Galactosyl-(1->4)-beta-D-galactosyl-(1->4)-beta-D-glucosyl-(1<->1)-ceramide. alpha-D-Galactosyl-(1->4)-beta-D-galactosyl-(1->4)-beta-D-glucosyl-(1<->1)-ceramide + N-Acetyl-D-galactosamine <=> Globoside + H2O (R04184, EC 3.2.1.52). Catalysed by hexosaminidase: shn_16750.
  (2S,3S)-3-Hydroxy-2-methylbutanoyl-CoA <=> 2-Methylacetoacetyl-CoA. (2S,3S)-3-Hydroxy-2-methylbutanoyl-CoA + NAD+ <=> 2-Methylacetoacetyl-CoA + NADH + H+ (R04203, EC 1.1.1.35). Catalysed by 3-hydroxyacyl-CoA dehydrogenase / enoyl-CoA hydratase / 3-hydroxybutyryl-CoA epimerase: shn_00690.
  (2S,3S)-3-Hydroxy-2-methylbutanoyl-CoA <=> 2-Methylbut-2-enoyl-CoA. (2S,3S)-3-Hydroxy-2-methylbutanoyl-CoA <=> 2-Methylbut-2-enoyl-CoA + H2O (R04204, EC 4.2.1.17). Catalysed by enoyl-CoA hydratase: shn_22395; 3-hydroxyacyl-CoA dehydrogenase / enoyl-CoA hydratase / 3-hydroxybutyryl-CoA epimerase: shn_00690.
  2-Methylbut-2-enoyl-CoA <=> (S)-2-Methylbutanoyl-CoA. (S)-2-Methylbutanoyl-CoA + Acceptor <=> 2-Methylbut-2-enoyl-CoA + Reduced acceptor (R03172, EC 1.3.8.1, 1.3.8.7). Catalysed by butyryl-CoA dehydrogenase: shn_32705; acyl-CoA dehydrogenase: shn_12100, shn_32925, shn_33395.
  trans-3-Hydroxy-L-proline <=> 1-Pyrroline-2-carboxylate. trans-3-Hydroxy-L-proline <=> 1-Pyrroline-2-carboxylate + H2O (R04374, EC 4.2.1.77). Catalysed by trans-L-3-hydroxyproline dehydratase: shn_21240.
  N-Acetyl-D-galactosaminyl-(N-acetylneuraminyl)-D-galactosyl-D-glucosylceramide <=> GM3. N-Acetyl-D-galactosaminyl-(N-acetylneuraminyl)-D-galactosyl-D-glucosylceramide + H2O <=> GM3 + N-Acetyl-D-galactosamine (R04586, EC 3.2.1.52). Catalysed by hexosaminidase: shn_16750.
  Phenylpropanoate <=> cis-3-(Carboxy-ethyl)-3,5-cyclo-hexadiene-1,2-diol. Phenylpropanoate + Oxygen + NADH + H+ <=> cis-3-(Carboxy-ethyl)-3,5-cyclo-hexadiene-1,2-diol + NAD+ (R06782, EC 1.14.12.19). Catalysed by 3-phenylpropionate/trans-cinnamate dioxygenase ferredoxin reductase component: shn_03610, shn_13520, shn_17110, shn_28495; 3-phenylpropionate/trans-cinnamate dioxygenase ferredoxin component: shn_13525, shn_28505.
  5-Hydroxyindoleacetaldehyde <=> 5-Hydroxyindoleacetate. 5-Hydroxyindoleacetaldehyde + NAD+ + H2O <=> 5-Hydroxyindoleacetate + H+ + NADH (R04903, EC 1.2.1.3). Catalysed by aldehyde dehydrogenase (NAD+): shn_17265.
  5-Hydroxykynurenamine <=> 5-Hydroxykynurenine. 5-Hydroxykynurenamine + CO2 <=> 5-Hydroxykynurenine (R04909, EC 4.1.1.28). Catalysed by aromatic-L-amino-acid/L-tryptophan decarboxylase: shn_28130.
  L-Selenocysteine <=> L-Selenocystathionine. O-Phosphorylhomoserine + L-Selenocysteine <=> L-Selenocystathionine + Orthophosphate (R04944, EC 2.5.1.48). Catalysed by cystathionine gamma-synthase: shn_21295.
  L-Selenocystathionine <=> Selenohomocysteine. L-Selenocystathionine + H2O <=> Selenohomocysteine + Ammonia + Pyruvate (R04941, EC 4.4.1.13). Catalysed by cysteine-S-conjugate beta-lyase: shn_09460, shn_33835.
  Selenohomocysteine <=> L-Selenomethionine. Selenohomocysteine + 5-Methyltetrahydropteroyltri-L-glutamate <=> L-Selenomethionine + Tetrahydropteroyltri-L-glutamate (R09365, EC 2.1.1.13, 2.1.1.14). Catalysed by 5-methyltetrahydrofolate--homocysteine methyltransferase: shn_10510, shn_10605, shn_19545; 5-methyltetrahydropteroyltriglutamate--homocysteine methyltransferase: shn_08300.
  L-Selenomethionine <=> Methaneselenol. L-Selenomethionine + H2O <=> Methaneselenol + Ammonia + 2-Oxobutanoate (R04770, EC 4.4.1.11). Catalysed by methionine-gamma-lyase: shn_29290.
  L-Selenomethionine <=> Selenomethionyl-tRNA(Met). ATP + L-Selenomethionine + tRNA(Met) <=> AMP + Diphosphate + Selenomethionyl-tRNA(Met) (R04773, EC 6.1.1.10). Catalysed by methionyl-tRNA synthetase: shn_08870.
  L-Selenocysteine <=> L-Selenocystathionine. O-Succinyl-L-homoserine + L-Selenocysteine <=> L-Selenocystathionine + Succinate (R04946, EC 2.5.1.48). Catalysed by cystathionine gamma-synthase: shn_21295.
  GA2 <=> Lactosylceramide. GA2 + H2O <=> Lactosylceramide + N-Acetyl-D-galactosamine (R03492, EC 3.2.1.52). Catalysed by hexosaminidase: shn_16750.
  2',3'-Cyclic GMP <=> Guanosine 3'-phosphate. 2',3'-Cyclic GMP + H2O <=> Guanosine 3'-phosphate (R05135, EC 3.1.4.16). Catalysed by 2',3'-cyclic-nucleotide 2'-phosphodiesterase: shn_15080.
  Guanosine 3'-phosphate <=> Guanosine. Guanosine 3'-phosphate + H2O <=> Guanosine + Orthophosphate (R02148, EC 3.1.3.6). Catalysed by 5'/3'-nucleotidase: shn_07945.
  Ethanol <=> Acetaldehyde. Ethanol + 2 Ferricytochrome c <=> 2 Ferrocytochrome c + Acetaldehyde + 2 H+ (R05198, EC 1.1.2.8). Catalysed by alcohol dehydrogenase (cytochrome c): shn_29600.
  trans-3-Chloroacrylic acid <=> trans-3-Chloroallyl aldehyde. trans-3-Chloroallyl aldehyde + H2O <=> trans-3-Chloroacrylic acid + 2 H+ (R05237, EC 1.2.1.3). Catalysed by aldehyde dehydrogenase (NAD+): shn_17265.
  trans-3-Chloroallyl aldehyde <=> trans-3-Chloro-2-propene-1-ol. trans-3-Chloro-2-propene-1-ol + NAD+ <=> trans-3-Chloroallyl aldehyde + NADH + H+ (R05233, EC 1.1.1.1). Catalysed by alcohol dehydrogenase: shn_12460; S-(hydroxymethyl)glutathione dehydrogenase / alcohol dehydrogenase: shn_08985, shn_31775; alcohol dehydrogenase, propanol-preferring: shn_20430.
  cis-3-Chloroacrylic acid <=> cis-3-Chloroallyl aldehyde. cis-3-Chloroallyl aldehyde + H2O <=> cis-3-Chloroacrylic acid + 2 H+ (R05238, EC 1.2.1.3). Catalysed by aldehyde dehydrogenase (NAD+): shn_17265.
  cis-3-Chloroallyl aldehyde <=> cis-3-Chloro-2-propene-1-ol. cis-3-Chloro-2-propene-1-ol + NAD+ <=> cis-3-Chloroallyl aldehyde + NADH + H+ (R05234, EC 1.1.1.1). Catalysed by alcohol dehydrogenase: shn_12460; S-(hydroxymethyl)glutathione dehydrogenase / alcohol dehydrogenase: shn_08985, shn_31775; alcohol dehydrogenase, propanol-preferring: shn_20430.
  Chloroacetic acid <=> Chloroacetaldehyde. Chloroacetaldehyde + NAD+ + H2O <=> Chloroacetic acid + NADH + H+ (R05286, EC 1.2.1.3). Catalysed by aldehyde dehydrogenase (NAD+): shn_17265.
  Chloroacetaldehyde <=> 2-Chloroethanol. 2-Chloroethanol + 2 Ferricytochrome c <=> Chloroacetaldehyde + 2 Ferrocytochrome c + 2 H+ (R05285, EC 1.1.2.8). Catalysed by alcohol dehydrogenase (cytochrome c): shn_29600.
  Chloroacetic acid <=> Glycolate. Chloroacetic acid + H2O <=> Glycolate + Hydrochloric acid (R05287, EC 3.8.1.2). Catalysed by 2-haloacid dehalogenase: shn_04385, shn_12465, shn_29155.
  Adipyl-CoA <=> 5-Carboxy-2-pentenoyl-CoA. Adipyl-CoA + FAD <=> 5-Carboxy-2-pentenoyl-CoA + FADH2 (R06943, EC 1.3.99.-). Catalysed by acyl-CoA dehydrogenase: shn_32495.
  2-Chloromaleylacetate <=> 2-Maleylacetate. 2-Chloromaleylacetate + NADH <=> 2-Maleylacetate + NAD+ + Cl- (R05355, EC 1.3.1.32). Catalysed by maleylacetate reductase: shn_17055.
  Fluorene <=> Fluoren-9-ol. Fluorene + Oxygen + NADH + H+ <=> Fluoren-9-ol + NAD+ + H2O (R05422, EC 1.14.12.12, 1.14.12.-). Catalysed by naphthalene 1,2-dioxygenase ferredoxin reductase component: shn_02370.
  cis-2-Chloro-4-carboxymethylenebut-2-en-1,4-olide <=> 2-Chloromaleylacetate. cis-2-Chloro-4-carboxymethylenebut-2-en-1,4-olide + H2O <=> 2-Chloromaleylacetate (R05511, EC 3.1.1.45). Catalysed by carboxymethylenebutenolidase: shn_03475.
  4-Chlorophenol <=> 4-Chlorocatechol. 4-Chlorophenol + Oxygen + NADPH + H+ <=> 4-Chlorocatechol + NADP+ + H2O (R05441, EC 1.14.13.20). Catalysed by 2,4-dichlorophenol 6-monooxygenase: shn_17085.
  4-Chlorocatechol <=> 5-Chloro-2-hydroxymuconic semialdehyde. 4-Chlorocatechol + Oxygen <=> 5-Chloro-2-hydroxymuconic semialdehyde (R05406, EC 1.13.11.2). Catalysed by catechol 2,3-dioxygenase: shn_05310.
  Biuret <=> Urea-1-carboxylate. Biuret + H2O <=> Urea-1-carboxylate + Ammonia (R05563, EC 3.5.1.84). Catalysed by biuret amidohydrolase: shn_23570.
  Cobalt-precorrin 3 <=> Cobalt-precorrin 4. Cobalt-precorrin 3 + S-Adenosyl-L-methionine <=> Cobalt-precorrin 4 + S-Adenosyl-L-homocysteine (R05809, EC 2.1.1.131). Catalysed by precorrin-3B C17-methyltransferase / cobalt-factor III methyltransferase: shn_19575.
  L-Allothreonine <=> Glycine. L-Allothreonine <=> Glycine + Acetaldehyde (R06171, EC 4.1.2.48). Catalysed by threonine aldolase: shn_15390, shn_26810.
  1-(1-Alkenyl)-sn-glycero-3-phosphoethanolamine <=> O-1-Alk-1-enyl-2-acyl-sn-glycero-3-phosphoethanolamine. O-1-Alk-1-enyl-2-acyl-sn-glycero-3-phosphoethanolamine + H2O <=> 1-(1-Alkenyl)-sn-glycero-3-phosphoethanolamine + Carboxylate (R07379, EC 3.1.1.4). Catalysed by phospholipase A1/A2: shn_22080.
  Anthracene <=> Anthracene-cis-1,2-dihydrodiol. Anthracene + Oxygen + NADH + H+ <=> Anthracene-cis-1,2-dihydrodiol + NAD+ (R07704, EC 1.14.12.12). Catalysed by naphthalene 1,2-dioxygenase ferredoxin reductase component: shn_02370.
  4-Fluorocatechol <=> 3-Fluoro-cis,cis-muconate. 4-Fluorocatechol + Oxygen <=> 3-Fluoro-cis,cis-muconate (R08115, EC 1.13.11.1). Catalysed by catechol 1,2-dioxygenase: shn_22480.
  3-Fluoro-cis,cis-muconate <=> 4-Fluoromuconolactone (R08116, EC 5.5.1.1). Catalysed by muconate cycloisomerase: shn_28810.
  4-Fluoromuconolactone <=> 2-Maleylacetate. 4-Fluoromuconolactone + H2O <=> 2-Maleylacetate + Hydrofluoric acid (R08121, EC 3.1.1.45). Catalysed by carboxymethylenebutenolidase: shn_03475.
  FADH2 <=> FAD. FADH2 + NAD+ <=> FAD + NADH + H+ (R09748, EC 1.5.1.36). Catalysed by flavin-dependent trigonelline monooxygenase, reductase component: shn_14770.
  1D-chiro-Inositol <=> 1-Keto-D-chiro-inositol. 1D-chiro-Inositol + NAD+ <=> 1-Keto-D-chiro-inositol + NADH + H+ (R09951, EC 1.1.1.369). Catalysed by myo-inositol 2-dehydrogenase / D-chiro-inositol 1-dehydrogenase: shn_13560, shn_16655, shn_17460, shn_23775, shn_24410.
  1-Keto-D-chiro-inositol <=> 2,4,6/3,5-Pentahydroxycyclohexanone (R09952, EC 5.3.99.11). Catalysed by 2-keto-myo-inositol isomerase: shn_13540.
  Linamarin <=> Acetone cyanohydrin. Linamarin + H2O <=> Acetone cyanohydrin + beta-D-Glucose (R10040, EC 3.2.1.21). Catalysed by beta-glucosidase: shn_15740.
  2-Dehydro-3-deoxy-L-fuconate <=> 2,4-Diketo-3-deoxy-L-fuconate. 2-Dehydro-3-deoxy-L-fuconate + NAD+ <=> 2,4-Diketo-3-deoxy-L-fuconate + NADH + H+ (R10690, EC 1.1.1.434). Catalysed by 2-dehydro-3-deoxy-L-fuconate 4-dehydrogenase: shn_24590.
  Propan-2-ol <=> Acetone. Propan-2-ol + NAD+ <=> Acetone + NADH + H+ (R10703, EC 1.1.1.-). Catalysed by NAD+-dependent secondary alcohol dehydrogenase Adh1: shn_16925, shn_29530.
  Propane-1,2-diol <=> Hydroxyacetone. Propane-1,2-diol + NAD+ <=> Hydroxyacetone + NADH + H+ (R10717, EC 1.1.1.6). Catalysed by glycerol dehydrogenase: shn_23455.
  (S)-2-Aminobutanoate <=> 2-Oxobutanoate. (S)-2-Aminobutanoate + 2-Oxoglutarate <=> 2-Oxobutanoate + L-Glutamate (R10991, EC 2.6.1.42). Catalysed by branched-chain amino acid aminotransferase: shn_12455, shn_12755.
  (S)-2-Aminobutanoate <=> gamma-L-Glutamyl-L-2-aminobutyrate. ATP + L-Glutamate + (S)-2-Aminobutanoate <=> ADP + Orthophosphate + gamma-L-Glutamyl-L-2-aminobutyrate (R10993, EC 6.3.2.2). Catalysed by glutamate---cysteine ligase: shn_03505.
  gamma-L-Glutamyl-L-2-aminobutyrate <=> Ophthalmate. ATP + gamma-L-Glutamyl-L-2-aminobutyrate + Glycine <=> ADP + Orthophosphate + Ophthalmate (R10994, EC 6.3.2.3). Catalysed by glutathione synthase: shn_22275, shn_26545.
  H. pylori KDO2-lipid IVA <=> Stearoyl-KDO2-lipid IVA. Octadecanoyl-[acyl-carrier protein] + H. pylori KDO2-lipid IVA <=> Stearoyl-KDO2-lipid IVA + Acyl-carrier protein (R12193, EC 2.3.1.-). Catalysed by Kdo2-lipid IVA lauroyltransferase/acyltransferase: shn_10370.
  Acyl-[acyl-carrier protein] <=> Acyl phosphate. Acyl-[acyl-carrier protein] + Orthophosphate <=> Acyl phosphate + Acyl-carrier protein (R12240, EC 2.3.1.274). Catalysed by phosphate acyltransferase: shn_06675.
  Daidzin <=> Daidzein. Daidzin + H2O <=> Daidzein + beta-D-Glucose (R13051, EC 3.2.1.21). Catalysed by beta-glucosidase: shn_15740.
  Acyl-[acyl-carrier protein] + Malonyl-[acyl-carrier protein] <=> 3-Oxoacyl-[acyl-carrier protein] + CO2 + Acyl-carrier protein (R02768, EC 2.3.1.179, 2.3.1.41). Catalysed by 3-oxoacyl-[acyl-carrier-protein] synthase I: shn_01305; 3-oxoacyl-[acyl-carrier-protein] synthase II: shn_06335, shn_10380, shn_10385.

Other genes on the map
  shn_03000: cytochrome c oxidase, cbb3-type subunit I [K00404; EC 7.1.1.9]
  shn_10355: cytochrome c oxidase, cbb3-type subunit I [K00404; EC 7.1.1.9]
  shn_17910: hypothetical protein [K00404; EC 7.1.1.9]
  shn_02995: cytochrome c oxidase, cbb3-type subunit II [K00405]
  shn_10350: cytochrome c oxidase, cbb3-type subunit II [K00405]
  shn_17905: cytochrome-c oxidase [K00405]
  shn_02985: cytochrome c oxidase, cbb3-type subunit III [K00406]
  shn_10340: cytochrome c oxidase, cbb3-type subunit III [K00406]
  shn_02990: nitrogen fixation protein FixQ [K00407]
  shn_10345: nitrogen fixation protein FixQ [K00407]
  shn_12980: ubiquinol-cytochrome c reductase iron-sulfur subunit [K00411; EC 7.1.1.8]
  shn_12975: cytochrome B [K00412]
  shn_12970: ribosomal protein P2 [K00413]
  shn_03825: F0F1 ATP synthase subunit A [K02108]
  shn_03835: F0F1 ATP synthase subunit B' [K02109]
  shn_03840: ATP synthase F0 subunit B [K02109]
  shn_03830: ATP F0F1 synthase subunit C [K02110]
  shn_18555: F0F1 ATP synthase subunit alpha [K02111; EC 7.1.2.2, 7.2.2.1]
  shn_18545: F0F1 ATP synthase subunit beta [K02112; EC 7.1.2.2, 7.2.2.1]
  shn_18560: ATP synthase F1 subunit delta [K02113]
  shn_18540: F0F1 ATP synthase subunit epsilon [K02114]
  shn_18550: F0F1 ATP synthase subunit gamma [K02115]
  shn_04255: cytochrome c oxidase assembly protein [K02258]
  shn_04245: cytochrome c oxidase subunit I [K02274; EC 7.1.1.9]
  shn_04240: cytochrome c oxidase subunit II [K02275; EC 7.1.1.9]
  shn_25950: cytochrome c oxidase subunit II [K02275; EC 7.1.1.9]
  shn_04260: cytochrome B562 [K02276; EC 7.1.1.9]
  shn_26395: cytochrome o ubiquinol oxidase subunit III [K02299]
  shn_26390: cytochrome o ubiquinol oxidase subunit IV [K02300]
  shn_20030: ribose ABC transporter [K02431; EC 5.1.3.29]
  shn_21445: transporter [K02431; EC 5.1.3.29]
  shn_23800: hypothetical protein [K02564; EC 3.5.99.6]
  shn_11770: cell division protein [K03587; EC 3.4.16.4]
  shn_28420: cell division protein [K03587; EC 3.4.16.4]
  shn_19330: monofunctional biosynthetic peptidoglycan transglycosylase [K03814; EC 2.4.99.28]
  shn_23310: NADH dehydrogenase [K03885; EC 1.6.5.9]
  shn_05440: penicillin-binding protein [K05366; EC 2.4.99.28, 3.4.16.4]
  shn_07345: penicillin-binding protein [K05366; EC 2.4.99.28, 3.4.16.4]
  shn_20760: penicillin-binding protein [K05366; EC 2.4.99.28, 3.4.16.4]
  shn_01115: penicillin-binding protein 1C [K05367; EC 2.4.99.28]
  shn_08885: D-alanyl-D-alanine carboxypeptidase [K07258; EC 3.4.16.4]
  shn_08905: D-alanyl-D-alanine carboxypeptidase [K07258; EC 3.4.16.4]
  shn_01130: cytochrome C [K08738]
  shn_13215: cytochrome c family protein [K08738]
  shn_32590: hypothetical protein [K08738]
  shn_25945: cytochrome c oxidase subunit I [K15408; EC 7.1.1.9]
  shn_24465: alpha-glucosidase [K15922; EC 3.2.1.199]
  shn_24925: mannose-6-phosphate isomerase [K18479; EC 5.3.1.31]
  shn_16600: hypothetical protein [K24843]

Modules complete in this genome
  Valine/isoleucine biosynthesis, pyruvate => valine / 2-oxobutanoate => isoleucine (M00019)
  Serine biosynthesis, glycerate-3P => serine (M00020)
  Cysteine biosynthesis, serine => cysteine (M00021)
  Shikimate pathway, phosphoenolpyruvate + erythrose-4P => chorismate (M00022)
  Tetrahydrofolate biosynthesis, GTP => THF (M00126)
  Ornithine biosynthesis, glutamate => ornithine (M00028)
  Pyrimidine degradation, uracil => beta-alanine, thymine => 3-aminoisobutanoate (M00046)
  De novo purine biosynthesis, PRPP + glutamine => IMP (M00048)
  Adenine ribonucleotide biosynthesis, IMP => ADP,ATP (M00049)
  Guanine ribonucleotide biosynthesis, IMP => GDP,GTP (M00050)
  Pyrimidine ribonucleotide biosynthesis, UMP => UDP/UTP,CDP/CTP (M00052)
  Cytochrome c oxidase, cbb3-type (M00156)
  Polyamine biosynthesis, arginine => ornithine => putrescine (M00134)
  Deoxyribonucleotide biosynthesis, ADP/GDP/CDP/UDP => dATP/dGTP/dCTP/dUTP (M00053)
  Tyrosine biosynthesis, chorismate => arogenate => tyrosine (M00040)
  beta-Oxidation, acyl-CoA synthesis (M00086)
  C1-unit interconversion, prokaryotes (M00140)
  Tyrosine degradation, tyrosine => homogentisate (M00044)
  Histidine degradation, histidine => N-formiminoglutamate => glutamate (M00045)
  NADH:quinone oxidoreductase, prokaryotes (M00144)
  Succinate dehydrogenase, prokaryotes (M00149)
  Citrate cycle, first carbon oxidation, oxaloacetate => 2-oxoglutarate (M00010)
  Citrate cycle, second carbon oxidation, 2-oxoglutarate => oxaloacetate (M00011)
  Glyoxylate cycle (M00012)
  Glycolysis, core module involving three-carbon compounds (M00002)
  Pentose phosphate pathway (Pentose phosphate cycle) (M00004)
  PRPP biosynthesis, ribose-5P => PRPP (M00005)
  Pentose phosphate pathway, oxidative phase, glucose-6P => ribulose-5P (M00006)
  NAD biosynthesis, aspartate => quinolinate => NAD (M00115)
  Glutathione biosynthesis, glutamate => glutathione (M00118)
  Pentose phosphate pathway, non-oxidative phase, fructose-6P => ribose-5P (M00007)
  Entner-Doudoroff pathway, glucose-6P => glyceraldehyde-3P + pyruvate (M00008)
  Citrate cycle (TCA cycle, Krebs cycle) (M00009)
  Proline biosynthesis, glutamate => proline (M00015)
  Lysine biosynthesis, succinyl-DAP pathway, aspartate => lysine (M00016)
  Methionine biosynthesis, aspartate => homoserine => methionine (M00017)
  Threonine biosynthesis, aspartate => homoserine => threonine (M00018)
  Coenzyme A biosynthesis, pantothenate => CoA (M00120)
  Propanoyl-CoA metabolism, propanoyl-CoA => succinyl-CoA (M00741)
  Assimilatory sulfate reduction, sulfate => H2S (M00176)
  Denitrification, nitrate => nitrogen (M00529)
  Cytochrome bc1 complex respiratory unit (M00151)
  Cytochrome c oxidase, prokaryotes (M00155)
  UDP-Glc biosynthesis, Glc => UDP-Glc (M00549)
  Galactonate degradation, De Ley-Doudoroff pathway, galactonate => glycerate-3P (M00552)
  Betaine biosynthesis, choline => betaine (M00555)
  Glycine cleavage system (M00621)
  Cytochrome o ubiquinol oxidase (M00417)
  Assimilatory nitrate reduction, nitrate => ammonia (M00531)
  Trehalose biosynthesis, D-glucose-1P => trehalose (M00565)
  Isoleucine biosynthesis, threonine => 2-oxobutanoate => isoleucine (M00570)
  F-type ATPase, prokaryotes and chloroplasts (M00157)
  Phosphate acetyltransferase-acetate kinase pathway, acetyl-CoA => acetate (M00579)
  Leucine biosynthesis, 2-oxoisovalerate => 2-oxoisocaproate (M00432)
  Fatty acid biosynthesis, initiation (M00082)
  Fatty acid biosynthesis, elongation (M00083)
  Pyruvate oxidation, pyruvate => acetyl-CoA (M00307)
  Phosphatidylcholine (PC) biosynthesis, PE => PC (M00091)
  Phosphatidylethanolamine (PE) biosynthesis, PA => PS => PE (M00093)
  CAM (Crassulacean acid metabolism), light (M00169)
  Arginine biosynthesis, ornithine => arginine (M00844)
  dTDP-L-Rha biosynthesis, Glc-1P => dTDP-L-Rha (M00793)
  Glycogen biosynthesis, glucose-1P => glycogen/starch (M00854)
  Lipoic acid biosynthesis, plants and bacteria, octanoyl-ACP => dihydrolipoyl-E2/H (M00881)
  Molybdenum cofactor biosynthesis, GTP => molybdenum cofactor (M00880)
  Pyrimidine deoxyribonucleotide biosynthesis, UDP => dTTP (M00938)
  Betaine degradation, bacteria, betaine => pyruvate (M00975)
  D-Arginine racemization, D-arginine => L-arginine (M00947)
  Proline degradation, proline => glutamate (M00970)
  Guanine ribonucleotide degradation, GMP => Urate (M00959)
  UDP-GlcNAc biosynthesis, prokaryotes, Fru-6P => UDP-GlcNAc (M00909)
  Adenine ribonucleotide degradation, AMP => Urate (M00958)
  Ectoine degradation, ectoine => aspartate (M00919)
  UDP-MurNAc biosynthesis, Fru-6P => UDP-MurNAc (M00995)
  GDP-L-Fuc biosynthesis, GDP-Man => GDP-L-Fuc (M01016)
  UDP-GlcA/GalA biosynthesis, UDP-Glc => UDP-GlcA => UDP-GalA (M00999)
  UDP-Galf biosynthesis, UDP-Glc => UDP-Galf (M01004)

Related pathways
  Glycolysis / Gluconeogenesis; Citrate cycle (TCA cycle); Pentose phosphate pathway; Pentose and glucuronate interconversions; Fructose and mannose metabolism; Galactose metabolism; Ascorbate and aldarate metabolism; Fatty acid biosynthesis; Fatty acid degradation; Mycolic acid biosynthesis; Ubiquinone and other terpenoid-quinone biosynthesis; Oxidative phosphorylation; Arginine biosynthesis; Purine metabolism; Pyrimidine metabolism; Alanine, aspartate and glutamate metabolism; Glycine, serine and threonine metabolism; Monobactam biosynthesis; Cysteine and methionine metabolism; Valine, leucine and isoleucine degradation; Valine, leucine and isoleucine biosynthesis; Lysine biosynthesis; Lysine degradation; Arginine and proline metabolism; Carbapenem biosynthesis; Histidine metabolism; Tyrosine metabolism; Phenylalanine metabolism; Chlorocyclohexane and chlorobenzene degradation; Benzoate degradation; Fluorobenzoate degradation; Tryptophan metabolism; Phenylalanine, tyrosine and tryptophan biosynthesis; Novobiocin biosynthesis; beta-Alanine metabolism; Taurine and hypotaurine metabolism; Phosphonate and phosphinate metabolism; Selenocompound metabolism; Cyanoamino acid metabolism; D-Amino acid metabolism; Glutathione metabolism; Starch and sucrose metabolism; Other glycan degradation; Amino sugar and nucleotide sugar metabolism; Streptomycin biosynthesis; Polyketide sugar unit biosynthesis; Acarbose and validamycin biosynthesis; Lipopolysaccharide biosynthesis; Biosynthesis of various nucleotide sugars; Exopolysaccharide biosynthesis; Peptidoglycan biosynthesis; Teichoic acid biosynthesis; Glycerolipid metabolism; Inositol phosphate metabolism; Glycerophospholipid metabolism; Ether lipid metabolism; alpha-Linolenic acid metabolism; Sphingolipid metabolism; Pyruvate metabolism; Dioxin degradation; Xylene degradation; Toluene degradation; Polycyclic aromatic hydrocarbon degradation; Chloroalkane and chloroalkene degradation; Naphthalene degradation; Aminobenzoate degradation; Glyoxylate and dicarboxylate metabolism; Nitrotoluene degradation; Propanoate metabolism; Ethylbenzene degradation; Styrene degradation; Butanoate metabolism; C5-Branched dibasic acid metabolism; One carbon pool by folate; Methane metabolism; Carbon fixation by Calvin cycle; Other carbon fixation pathways; Thiamine metabolism; Riboflavin metabolism; Vitamin B6 metabolism; Nicotinate and nicotinamide metabolism; Pantothenate and CoA biosynthesis; Biotin metabolism; Lipoic acid metabolism; Folate biosynthesis; Atrazine degradation; Porphyrin metabolism; Terpenoid backbone biosynthesis; Carotenoid biosynthesis; Pinene, camphor and geraniol degradation; Nitrogen metabolism; Sulfur metabolism; Caprolactam degradation; Degradation of flavonoids; Steroid degradation; Biosynthesis of various plant secondary metabolites; Biosynthesis of unsaturated fatty acids
